# De Novo Triacylglycerol Biosynthesis TG(a-25:0/18:0/i-13:0) (SMP0103477, PW104517)

Organism: Mus musculus
Category: Metabolic

## Description
A triglyceride (TG, triacylglycerol, TAG, or triacylglyceride) is an ester derived from glycerol and three fatty acids. Triglycerides are the main constituents of body fat in humans and other animals, as well as vegetable fat. They are also present in the blood to enable the bidirectional transference of adipose fat and blood glucose from the liver, and are a major component of human skin oils (Wikipedia). De novo biosynthesis of triglycerides is also known as the phosphatidic acid pathway, and it is mainly associated with the liver and adipose tissue. All membrane-localized enzymes are coloured dark green in the image. First, dihydroxyacetone phosphate (or glycerone phosphate) from glycolysis is used by the cytosolic enzyme glycerol-3-phosphate dehydrogenase [NAD(+)] to synthesize sn-glycerol 3-phosphate. Second, the mitochondrial outer membrane enzyme glycerol-3-phosphate acyltransferase esterifies an acyl-group to the sn-1 position of sn-glycerol 3-phosphate to form 1-acyl-sn-glycerol 3-phosphate (lysophosphatidic acid or LPA). The next three steps are localized to the endoplasmic reticulum membrane. The enzyme 1-acyl-sn-glycerol-3-phosphate acyltransferase converts LPA into phosphatidic acid (1,2-diacyl-sn-glycerol 3-phosphate) by esterifying an acyl-group to the sn-2 position of the glycerol backbone. Next, magnesium-dependent phosphatidate phosphatase catalyzes the conversion of phosphatidic acid into diacylglycerol. Last, the enzyme diacylglycerol O-acyltransferase synthesizes triacylglycerol from diacylglycerol and a fatty acyl-CoA.

## Proteins
Diacylglycerol O-acyltransferase 1 (Dgat1, Q9Z2A7); Glycerol-3-phosphate acyltransferase 1, mitochondrial (Gpam, Q61586); Phosphatidate phosphatase LPIN1 (Lpin1, Q91ZP3); 1-acyl-sn-glycerol-3-phosphate acyltransferase beta (Agpat2, Q8K3K7); Glycerol-3-phosphate dehydrogenase [NAD(+)], cytoplasmic (Gpd1, P13707)

## Metabolites
Anteisopentacosanoyl-CoA; Coenzyme A; DG(a-25:0/18:0/0:0); Dihydroxyacetone phosphate; Glycerol 3-phosphate; Hydrogen Ion; Isotridecanoyl-CoA; LPA(a-25:0/0:0); NAD; NADH; PA(a-25:0/18:0); Phosphate; Stearoyl-CoA; TG(a-25:0/18:0/i-13:0); Water

## Steps
1. NADH + Dihydroxyacetone phosphate + Hydrogen Ion => NAD + Glycerol 3-phosphate; catalyst: Glycerol-3-phosphate dehydrogenase [NAD(+)], cytoplasmic (Gpd1)
2. Anteisopentacosanoyl-CoA + Glycerol 3-phosphate => Coenzyme A + LPA(a-25:0/0:0); catalyst: Glycerol-3-phosphate acyltransferase 1, mitochondrial (Gpam)
3. Transport: LPA(a-25:0/0:0) [Mitochondrial Outer Membrane] => LPA(a-25:0/0:0) [Endoplasmic Reticulum Membrane]
4. LPA(a-25:0/0:0) + Stearoyl-CoA => Coenzyme A + PA(a-25:0/18:0); catalyst: 1-acyl-sn-glycerol-3-phosphate acyltransferase beta (Agpat2)
5. Water + PA(a-25:0/18:0) => DG(a-25:0/18:0/0:0) + Phosphate; catalyst: Phosphatidate phosphatase LPIN1 (Lpin1)
6. DG(a-25:0/18:0/0:0) + Isotridecanoyl-CoA => Coenzyme A + TG(a-25:0/18:0/i-13:0); catalyst: Diacylglycerol O-acyltransferase 1 (Dgat1)

## Linked pathways
Glycolysis via Dihydroxyacetone phosphate